# Metabolic pathways - Phyllostomus hastatus (greater spear-nosed bat) (part 8 of 14)
KEGG pathway phas01100
Organism: Phyllostomus hastatus (greater spear-nosed bat) (Eukaryotes > Animals > Mammals > Chiroptera)
Projected from a reference pathway through KEGG orthologs, so not all of it need apply to this organism.

Further reactions:
* L-Glutamate <=> L-Glutamine. L-Glutamine + H2O <=> L-Glutamate + Ammonia (R00256, EC 3.5.1.2, 6.3.5.5). Catalysed by glutaminase: GLS (123807050), GLS2 (123812373); carbamoyl-phosphate synthase / aspartate carbamoyltransferase / dihydroorotase: CAD.
* 2-Oxoglutaramate <=> 2-Oxoglutarate. 2-Oxoglutaramate + H2O <=> 2-Oxoglutarate + Ammonia (R00269, EC 3.5.1.3). Catalysed by omega-amidase: NIT2 (123827228).
* L-Glutamate <=> (S)-1-Pyrroline-5-carboxylate. (S)-1-Pyrroline-5-carboxylate + NAD+ + 2 H2O <=> L-Glutamate + NADH + H+ (R00707, EC 1.2.1.88). Catalysed by 1-pyrroline-5-carboxylate dehydrogenase: ALDH4A1.
* 2-Oxoglutarate <=> L-Glutamate. L-Glutamate + NAD+ + H2O <=> 2-Oxoglutarate + Ammonia + NADH + H+ (R00243, EC 1.4.1.3). Catalysed by glutamate dehydrogenase (NAD(P)+): GLUD1.
* Glycine + 2-Oxoglutarate <=> Glyoxylate + L-Glutamate. Glycine + H2O + Oxygen <=> Glyoxylate + Ammonia + Hydrogen peroxide (R00366, EC 1.4.3.3). Catalysed by D-amino-acid oxidase: DAO (123821558).
* Glyoxylate <=> Glycolate. Glycolate + NADP+ <=> Glyoxylate + NADPH + H+ (R00465, EC 1.1.1.79). Catalysed by glyoxylate/hydroxypyruvate reductase: GRHPR.
* Glyoxylate <=> (4R)-4-Hydroxy-2-oxoglutarate. (4R)-4-Hydroxy-2-oxoglutarate <=> Pyruvate + Glyoxylate (R00471, EC 4.1.3.16). Catalysed by 4-hydroxy-2-oxoglutarate aldolase: HOGA1 (123828952).
* (4R)-4-Hydroxy-2-oxoglutarate <=> L-erythro-4-Hydroxyglutamate. L-erythro-4-Hydroxyglutamate + 2-Oxoglutarate <=> (4R)-4-Hydroxy-2-oxoglutarate + L-Glutamate (R05052, EC 2.6.1.1). Catalysed by aspartate aminotransferase, cytoplasmic: GOT1L1, GOT1; aspartate aminotransferase, mitochondrial: GOT2.
* L-erythro-4-Hydroxyglutamate <=> L-1-Pyrroline-3-hydroxy-5-carboxylate. L-1-Pyrroline-3-hydroxy-5-carboxylate + NAD+ + 2 H2O <=> L-erythro-4-Hydroxyglutamate + NADH + H+ (R04444, EC 1.2.1.88). Catalysed by 1-pyrroline-5-carboxylate dehydrogenase: ALDH4A1.
* L-erythro-4-Hydroxyglutamate <=> L-1-Pyrroline-3-hydroxy-5-carboxylate. L-1-Pyrroline-3-hydroxy-5-carboxylate + NADP+ + 2 H2O <=> L-erythro-4-Hydroxyglutamate + NADPH + H+ (R04445, EC 1.2.1.88). Catalysed by 1-pyrroline-5-carboxylate dehydrogenase: ALDH4A1.
* L-erythro-4-Hydroxyglutamate <=> L-4-Hydroxyglutamate semialdehyde. L-erythro-4-Hydroxyglutamate + NADH + H+ <=> L-4-Hydroxyglutamate semialdehyde + NAD+ + H2O (R05051, EC 1.2.1.88). Catalysed by 1-pyrroline-5-carboxylate dehydrogenase: ALDH4A1.
* L-Serine + Glyoxylate <=> Glycine + Hydroxypyruvate. L-Serine + Pyruvate <=> Hydroxypyruvate + L-Alanine (R00585, EC 2.6.1.51). Catalysed by alanine-glyoxylate transaminase / serine-glyoxylate transaminase / serine-pyruvate transaminase: AGXT.
* Pyridoxine <=> Pyridoxine phosphate. Pyridoxine + Orthophosphate <=> Pyridoxine phosphate + H2O (R01911, EC 3.1.3.74). Catalysed by pyridoxal phosphatase: PDXP (123816264); pyridoxal phosphate phosphatase PHOSPHO2: PHOSPHO2 (123808925).
* Hydroxypyruvate <=> 2-Hydroxy-3-oxopropanoate (R01394, EC 5.3.1.22). Catalysed by hydroxypyruvate isomerase: HYI (123831571).
* Glycine <=> L-2-Amino-3-oxobutanoic acid. Acetyl-CoA + Glycine <=> CoA + L-2-Amino-3-oxobutanoic acid (R00371, EC 2.3.1.29). Catalysed by glycine C-acetyltransferase: GCAT (123816234).
* L-Threonine <=> L-2-Amino-3-oxobutanoic acid. L-Threonine + NAD+ <=> L-2-Amino-3-oxobutanoic acid + NADH + H+ (R01465, EC 1.1.1.103). Catalysed by threonine 3-dehydrogenase: 123813965.
* L-Aspartate <=> N-Acetyl-L-aspartate. Acetyl-CoA + L-Aspartate <=> CoA + N-Acetyl-L-aspartate (R00487, EC 2.3.1.17). Catalysed by aspartate N-acetyltransferase: ASPNAT (123815593).
* L-Aspartate <=> N-Acetyl-L-aspartate. N-Acetyl-L-aspartate + H2O <=> Acetate + L-Aspartate (R00488, EC 3.5.1.15). Catalysed by aspartoacylase: ASPA (123809444).
* D-Aspartate <=> Oxaloacetate. D-Aspartate + H2O + Oxygen <=> Oxaloacetate + Ammonia + Hydrogen peroxide (R00359, EC 1.4.3.1). Catalysed by D-aspartate oxidase: DDO (123821693).
* Acetate <=> Acetyl-CoA. Acetyl-CoA + H2O <=> CoA + Acetate (R00227, EC 3.1.2.1). Catalysed by acetyl-CoA hydrolase: ACOT12 (123824528).
* Acetate <=> Acetyl adenylate. ATP + Acetate <=> Diphosphate + Acetyl adenylate (R00316, EC 6.2.1.1). Catalysed by acetyl-CoA synthetase: ACSS2, ACSS1.
* Acetyl adenylate <=> Acetyl-CoA. Acetyl adenylate + CoA <=> AMP + Acetyl-CoA (R00236, EC 6.2.1.1). Catalysed by acetyl-CoA synthetase: ACSS2, ACSS1.
* Acetaldehyde <=> Acetate. Acetaldehyde + NAD+ + H2O <=> Acetate + NADH + H+ (R00710, EC 1.2.1.3). Catalysed by aldehyde dehydrogenase (NAD+): ALDH3A2, ALDH1B1, ALDH2, ALDH16A1; aldehyde dehydrogenase family 9 member A1: ALDH9A1; aldehyde dehydrogenase family 7 member A1: ALDH7A1.
* Acetaldehyde <=> Acetate. Acetaldehyde + NADP+ + H2O <=> Acetate + NADPH + H+ (R00711, EC 1.2.1.5). Catalysed by aldehyde dehydrogenase (NAD(P)+): ALDH3A1, 123829373, ALDH3B1.
* Pyruvate <=> (R)-Lactate. (R)-Lactate + 2 Ferricytochrome c <=> Pyruvate + 2 Ferrocytochrome c + 2 H+ (R00197, EC 1.1.2.4). Catalysed by D-lactate dehydrogenase (cytochrome): LDHD (123805862).
* Acetyl phosphate <=> Acetate. Acetyl phosphate + H2O <=> Acetate + Orthophosphate (R00317, EC 3.6.1.7). Catalysed by acylphosphatase: ACYP2 (123811169).
* Pyruvate <=> Acetyl-CoA. Pyruvate + CoA + NAD+ <=> Acetyl-CoA + CO2 + NADH + H+ (R00209, EC 1.2.1.104). Catalysed by pyruvate dehydrogenase E1 component subunit alpha: PDHA2 (123806900), PDHA1 (123830010); pyruvate dehydrogenase E1 component subunit beta: PDHB (123814286); dihydrolipoyl dehydrogenase: DLD; pyruvate dehydrogenase E2 component (dihydrolipoyllysine-residue acetyltransferase): DLAT (123817966).
* Pyruvate <=> (S)-Lactate. (S)-Lactate + NAD+ <=> Pyruvate + NADH + H+ (R00703, EC 1.1.1.27). Catalysed by L-lactate dehydrogenase: 123809975, LDHC (123810026), LDHB (123812911), 123822174, 123828907.
* Pyruvate <=> L-Cysteine. L-Cysteine + H2O <=> Hydrogen sulfide + Pyruvate + Ammonia (R00782, EC 4.4.1.1, 4.4.1.13). Catalysed by kynurenine---oxoglutarate transaminase / cysteine-S-conjugate beta-lyase / glutamine---phenylpyruvate transaminase: KYAT3, 123820364, KYAT1; cystathionine gamma-lyase: CTH.
* L-Cystine <=> Thiocysteine. L-Cystine + H2O <=> Pyruvate + Ammonia + Thiocysteine (R02408, EC 4.4.1.1, 4.4.1.13). Catalysed by kynurenine---oxoglutarate transaminase / cysteine-S-conjugate beta-lyase / glutamine---phenylpyruvate transaminase: KYAT3, 123820364, KYAT1; cystathionine gamma-lyase: CTH.
* L-Cysteate <=> 3-Sulfopyruvate. L-Cysteate + 2-Oxoglutarate <=> 3-Sulfopyruvate + L-Glutamate (R02433, EC 2.6.1.1). Catalysed by aspartate aminotransferase, cytoplasmic: GOT1L1, GOT1; aspartate aminotransferase, mitochondrial: GOT2.
* Pyruvate <=> Mercaptopyruvate. Mercaptopyruvate + Thioredoxin <=> Hydrogen sulfide + Pyruvate + Thioredoxin disulfide (R03105, EC 2.8.1.2). Catalysed by thiosulfate/3-mercaptopyruvate sulfurtransferase: TST (123816277), MPST (123816278).
* Mercaptopyruvate <=> L-Cysteine. L-Cysteine + 2-Oxoglutarate <=> Mercaptopyruvate + L-Glutamate (R00895, EC 2.6.1.3). Catalysed by cysteine transaminase: CISD1 (123821071).
* 3-Sulfinylpyruvate <=> 3-Sulfino-L-alanine. 3-Sulfino-L-alanine + 2-Oxoglutarate <=> 3-Sulfinylpyruvate + L-Glutamate (R02619, EC 2.6.1.1). Catalysed by aspartate aminotransferase, cytoplasmic: GOT1L1, GOT1; aspartate aminotransferase, mitochondrial: GOT2.
* 3-Sulfino-L-alanine <=> L-Cysteine. L-Cysteine + Oxygen <=> 3-Sulfino-L-alanine (R00893, EC 1.13.11.20). Catalysed by cysteine dioxygenase: CDO1 (123818021).
* L-Cysteine + [Enzyme]-cysteine <=> [Enzyme]-S-sulfanylcysteine. [Enzyme]-cysteine + L-Cysteine <=> [Enzyme]-S-sulfanylcysteine + L-Alanine (R07460, EC 2.8.1.7). Catalysed by cysteine desulfurase: NFS1 (123815164).
* 3-Sulfino-L-alanine <=> Hypotaurine. 3-Sulfino-L-alanine <=> Hypotaurine + CO2 (R02466, EC 4.1.1.15, 4.1.1.29). Catalysed by glutamate decarboxylase: GAD1, GAD2; sulfinoalanine decarboxylase / aspartate 1-decarboxylase: CSAD, GADL1.
* Taurine <=> L-Cysteate. L-Cysteate <=> Taurine + CO2 (R01682, EC 4.1.1.15, 4.1.1.29). Catalysed by glutamate decarboxylase: GAD1, GAD2; sulfinoalanine decarboxylase / aspartate 1-decarboxylase: CSAD, GADL1.
* Mercaptopyruvate <=> L-Cysteine. L-Cysteine + 2-Oxoglutarate <=> Mercaptopyruvate + Glutamate (R00896, EC 2.6.1.1). Catalysed by aspartate aminotransferase, cytoplasmic: GOT1L1, GOT1; aspartate aminotransferase, mitochondrial: GOT2.
* Phosphoenolpyruvate <=> Pyruvate. Nucleoside triphosphate + Pyruvate <=> NDP + Phosphoenolpyruvate (R02320, EC 2.7.1.40). Catalysed by pyruvate kinase: PKM; pyruvate kinase isozymes R/L: PKLR.
* Oxaloacetate <=> L-Aspartate. L-Aspartate + H2O + Oxygen <=> Oxaloacetate + Ammonia + Hydrogen peroxide (R00357, EC 1.4.3.2). Catalysed by L-amino-acid oxidase: IL4I1, 123832082.
* 2-Oxoglutarate <=> Succinyl-CoA. 2-Oxoglutarate + CoA + NAD+ <=> Succinyl-CoA + CO2 + NADH + H+ (R08549, EC 1.2.1.105). Catalysed by 2-oxoglutarate dehydrogenase E1 component: OGDH, OGDHL; dihydrolipoyl dehydrogenase: DLD; 2-oxoglutarate dehydrogenase E2 component (dihydrolipoamide succinyltransferase): DLST.
* D-Glutamate <=> D-Glutamine. D-Glutamine + H2O <=> D-Glutamate + Ammonia (R01579, EC 3.5.1.2). Catalysed by glutaminase: GLS, GLS2.
* D-Glutamate <=> 5-Oxo-D-proline. D-Glutamate <=> 5-Oxo-D-proline + H2O (R01583, EC 4.2.1.48). Catalysed by D-glutamate cyclase: DGLUCY (123808597).
* trans,trans-Farnesyl diphosphate <=> Squalene. 2 trans,trans-Farnesyl diphosphate + NADPH + H+ <=> Squalene + 2 Diphosphate + NADP+ (R06223, EC 2.5.1.21). Catalysed by farnesyl-diphosphate farnesyltransferase: FDFT1.
* Lanosterol <=> 4,4-Dimethyl-5alpha-cholesta-8,14,24-trien-3beta-ol. Lanosterol + 6 Reduced ferredoxin + 6 H+ + 3 Oxygen <=> 4,4-Dimethyl-5alpha-cholesta-8,14,24-trien-3beta-ol + Formate + 6 Oxidized ferredoxin + 4 H2O (R12323, EC 1.14.15.36). Catalysed by sterol 14alpha-demethylase: 123811186.
* Zymosterol <=> 5alpha-Cholesta-7,24-dien-3beta-ol (R04804, EC 5.3.3.5). Catalysed by cholestenol Delta-isomerase: EBP.
* Desmosterol <=> Cholesterol. Cholesterol + NADP+ <=> Desmosterol + H+ + NADPH (R01457, EC 1.3.1.72). Catalysed by Delta24-sterol reductase: DHCR24.
* 7-Dehydrodesmosterol <=> 7-Dehydrocholesterol. 7-Dehydrodesmosterol + NADPH + H+ <=> 7-Dehydrocholesterol + NADP+ (R07507, EC 1.3.1.72). Catalysed by Delta24-sterol reductase: DHCR24.
* Lathosterol <=> 5alpha-Cholesta-7,24-dien-3beta-ol. Lathosterol + NADP+ <=> 5alpha-Cholesta-7,24-dien-3beta-ol + NADPH + H+ (R05703, EC 1.3.1.72). Catalysed by Delta24-sterol reductase: DHCR24.
* 2-Methylpropanoyl-CoA <=> 2-Methylprop-2-enoyl-CoA. 2-Methylpropanoyl-CoA + Acceptor <=> 2-Methylprop-2-enoyl-CoA + Reduced acceptor (R02661, EC 1.3.8.1, 1.3.8.5, 1.3.8.7, 1.3.99.-). Catalysed by butyryl-CoA dehydrogenase: ACADS; acyl-CoA dehydrogenase: ACADM; short-chain 2-methylacyl-CoA dehydrogenase: ACADSB; isobutyryl-CoA dehydrogenase: ACAD8 (123832538).
* 2-Methylprop-2-enoyl-CoA <=> (S)-3-Hydroxyisobutyryl-CoA. 2-Methylprop-2-enoyl-CoA + H2O <=> (S)-3-Hydroxyisobutyryl-CoA (R04224, EC 4.2.1.17). Catalysed by enoyl-CoA hydratase: ECHS1; enoyl-CoA hydratase / 3-hydroxyacyl-CoA dehydrogenase / 3,2-trans-enoyl-CoA isomerase: EHHADH; enoyl-CoA hydratase / long-chain 3-hydroxyacyl-CoA dehydrogenase: HADHA.
* (S)-3-Hydroxyisobutyryl-CoA <=> (S)-3-Hydroxyisobutyrate. (S)-3-Hydroxyisobutyryl-CoA + H2O <=> CoA + (S)-3-Hydroxyisobutyrate (R05064, EC 3.1.2.4). Catalysed by 3-hydroxyisobutyryl-CoA hydrolase: HIBCH.
* (S)-3-Hydroxyisobutyrate <=> (S)-Methylmalonate semialdehyde. (S)-3-Hydroxyisobutyrate + NAD+ <=> (S)-Methylmalonate semialdehyde + NADH + H+ (R05066, EC 1.1.1.31). Catalysed by 3-hydroxyisobutyrate dehydrogenase: HIBADH (123811523).
* (S)-Methylmalonate semialdehyde <=> Propanoyl-CoA. (S)-Methylmalonate semialdehyde + CoA + NAD+ <=> Propanoyl-CoA + CO2 + NADH + H+ (R00935, EC 1.2.1.27). Catalysed by malonate-semialdehyde dehydrogenase (acetylating) / methylmalonate-semialdehyde dehydrogenase: ALDH6A1.
* (S)-Methylmalonate semialdehyde <=> Methylmalonate. (S)-Methylmalonate semialdehyde + NAD+ + H2O <=> Methylmalonate + NADH + H+ (R03869, EC 1.2.1.3). Catalysed by aldehyde dehydrogenase (NAD+): ALDH3A2, ALDH1B1, ALDH2, ALDH16A1; aldehyde dehydrogenase family 9 member A1: ALDH9A1; aldehyde dehydrogenase family 7 member A1: ALDH7A1.
* (S)-Methylmalonate semialdehyde <=> Methylmalonate. Methylmalonate + Hydrogen peroxide <=> (S)-Methylmalonate semialdehyde + Oxygen + H2O (R03871, EC 1.2.3.1). Catalysed by aldehyde oxidase: AOX1, 123824456.
* (S)-Methylmalonate semialdehyde <=> L-3-Aminoisobutanoate. L-3-Aminoisobutanoate + 2-Oxoglutarate <=> (S)-Methylmalonate semialdehyde + L-Glutamate (R04188, EC 2.6.1.22). Catalysed by 4-aminobutyrate aminotransferase / (S)-3-amino-2-methylpropionate transaminase: 123807177.
* 2-Methylpropanoyl-CoA <=> [Dihydrolipoyllysine-residue (2-methylpropanoyl)transferase] S-(2-methylpropanoyl)dihydrolipoyllysine. 2-Methylpropanoyl-CoA + Enzyme N6-(dihydrolipoyl)lysine <=> CoA + [Dihydrolipoyllysine-residue (2-methylpropanoyl)transferase] S-(2-methylpropanoyl)dihydrolipoyllysine (R02662, EC 2.3.1.168). Catalysed by 2-oxoisovalerate dehydrogenase E2 component (dihydrolipoyl transacylase): DBT.
* (9Z,12Z,15Z)-Octadecatrienoic acid <=> Phosphatidylcholine. Phosphatidylcholine + H2O <=> 1-Acyl-sn-glycero-3-phosphocholine + (9Z,12Z,15Z)-Octadecatrienoic acid (R07859, EC 3.1.1.4). Catalysed by secretory phospholipase A2: 123806278, PLA2G12A (123806862), PLA2G3 (123810931), PLA2G12B (123821116), PLA2G1B (123822352), 123831548, PLA2G2D (123832005), PLA2G2A (123832016), 123832120, 123832149, PLA2G2E (123832151), PLA2G2F (123832250), PLA2G2C (123832251); phospholipase B1, membrane-associated: PLB1 (123822416); cytosolic phospholipase A2: PLA2G4B (123808057), PLA2G4E (123808570), PLA2G4F (123808571), PLA2G4D (123808572), PLA2G4A (123818381); calcium-independent phospholipase A2: PLA2G6 (123816071); HRAS-like suppressor 3: 123829227, 123829356, 123829488.
* Phosphatidylcholine <=> Phosphatidate. Phosphatidylcholine + H2O <=> Phosphatidate + Choline (R01310, EC 3.1.4.4). Catalysed by phospholipase D1/2: PLD2 (123809425), PLD1 (123826776); phospholipase D3/4: PLD4 (123807956), PLD3 (123823664).
* Phosphatidylcholine <=> Phosphatidylserine. Phosphatidylcholine + L-Serine <=> Phosphatidylserine + Choline (R07377). Catalysed by phosphatidylserine synthase 1: PTDSS1 (123833061).
* (9Z,12Z,15Z)-Octadecatrienoic acid <=> Phosphatidylcholine. Phosphatidylcholine + H2O <=> 2-Acyl-sn-glycero-3-phosphocholine + (9Z,12Z,15Z)-Octadecatrienoic acid (R07860, EC 3.1.1.32). Catalysed by HRAS-like suppressor 3: 123829227, 123829356, 123829488.
* Phenylpyruvate <=> 2-Hydroxyphenylacetate. Phenylpyruvate + Oxygen <=> 2-Hydroxyphenylacetate + CO2 (R01372, EC 1.13.11.27). Catalysed by 4-hydroxyphenylpyruvate dioxygenase: HPD.
* Phenylpyruvate <=> 2-Hydroxy-3-phenylpropenoate (R01378, EC 5.3.2.1). Catalysed by phenylpyruvate tautomerase: MIF (123806620).
* L-Phenylalanine <=> Phenylpyruvate. L-Phenylalanine + H2O + Oxygen <=> Phenylpyruvate + Ammonia + Hydrogen peroxide (R00689, EC 1.4.3.2). Catalysed by L-amino-acid oxidase: IL4I1, 123832082.
* Phenylacetic acid <=> Phenylacetaldehyde. Phenylacetaldehyde + NAD+ + H2O <=> Phenylacetic acid + NADH + H+ (R02536, EC 1.2.1.5). Catalysed by aldehyde dehydrogenase (NAD(P)+): ALDH3A1, 123829373, ALDH3B1.
* Phenylacetic acid <=> Phenylacetaldehyde. Phenylacetaldehyde + NADP+ + H2O <=> Phenylacetic acid + NADPH + H+ (R02537, EC 1.2.1.5). Catalysed by aldehyde dehydrogenase (NAD(P)+): ALDH3A1, 123829373, ALDH3B1.
* 3-Fumarylpyruvate <=> Fumarate + Pyruvate. 3-Fumarylpyruvate + H2O <=> Fumarate + Pyruvate (R01085, EC 3.7.1.5). Catalysed by acylpyruvate hydrolase: FAHD1 (123807095).
* Gentisate aldehyde <=> 2,5-Dihydroxybenzoate. 2,5-Dihydroxybenzoate + Hydrogen peroxide <=> Gentisate aldehyde + Oxygen + H2O (R02657, EC 1.2.3.1). Catalysed by aldehyde oxidase: AOX1, 123824456.
* L-Phenylalanine <=> Phenethylamine. L-Phenylalanine <=> Phenethylamine + CO2 (R00699, EC 4.1.1.28). Catalysed by aromatic-L-amino-acid/L-tryptophan decarboxylase: DDC.
* L-Phenylalanine <=> L-Tyrosine. Tetrahydrobiopterin + L-Phenylalanine + Oxygen <=> Dihydrobiopterin + L-Tyrosine + H2O (R01795, EC 1.14.16.1). Catalysed by phenylalanine-4-hydroxylase: PAH (123810692).
* L-Tyrosine + 3,4-Dihydroxy-L-phenylalanine <=> Dopaquinone. 3,4-Dihydroxy-L-phenylalanine + L-Tyrosine + Oxygen <=> Dopaquinone + 3,4-Dihydroxy-L-phenylalanine + H2O (R02078, EC 1.14.18.1). Catalysed by tyrosinase: TYR.
* 3-(4-Hydroxyphenyl)pyruvate <=> 2-Hydroxy-3-(4-hydroxyphenyl)propenoate (R03342, EC 5.3.2.1). Catalysed by phenylpyruvate tautomerase: MIF.
* 4-Hydroxyphenylacetaldehyde <=> 4-Hydroxyphenylacetate. 4-Hydroxyphenylacetaldehyde + NAD+ + H2O <=> 4-Hydroxyphenylacetate + NADH + H+ (R02695, EC 1.2.1.5). Catalysed by aldehyde dehydrogenase (NAD(P)+): ALDH3A1, 123829373, ALDH3B1.
* 4-Hydroxyphenylacetaldehyde <=> 4-Hydroxyphenylacetate. 4-Hydroxyphenylacetaldehyde + NADP+ + H2O <=> 4-Hydroxyphenylacetate + NADPH + H+ (R02697, EC 1.2.1.5). Catalysed by aldehyde dehydrogenase (NAD(P)+): ALDH3A1, 123829373, ALDH3B1.
* Mandelonitrile <=> Prunasin. Prunasin + H2O <=> Mandelonitrile + D-Glucose (R02558, EC 3.2.1.21). Catalysed by beta-glucosidase: 123815851.
* Prunasin <=> Amygdalin. Prunasin + D-Glucose <=> Amygdalin + H2O (R02985, EC 3.2.1.21). Catalysed by beta-glucosidase: 123815851.
* Quercetin <=> Isoquercitrin. Isoquercitrin + H2O <=> Quercetin + beta-D-Glucose (R13065, EC 3.2.1.21). Catalysed by beta-glucosidase: 123815851.
* 4-Coumaryl alcohol <=> p-Hydroxyphenyl lignin (R04007, EC 1.11.1.7). Catalysed by peroxiredoxin 6: PRDX6 (123818543).
* Coniferyl alcohol <=> Guaiacyl lignin (R02596, EC 1.11.1.7). Catalysed by peroxiredoxin 6: PRDX6.
* Sinapyl alcohol <=> Syringyl lignin (R03919, EC 1.11.1.7). Catalysed by peroxiredoxin 6: PRDX6.
* cis-Aconitate <=> Itaconate. cis-Aconitate <=> Itaconate + CO2 (R02243, EC 4.1.1.6). Catalysed by aconitate decarboxylase: ACOD1 (123818855).
* Citrate <=> beta-Citryl-L-glutamate. ATP + Citrate + L-Glutamate <=> ADP + Orthophosphate + beta-Citryl-L-glutamate (R10677, EC 6.3.1.17). Catalysed by beta-citrylglutamate/N-acetylaspartylglutamate synthase: RIMKLB (123819342).
* 3-Phospho-D-glyceroyl phosphate <=> 2,3-Bisphospho-D-glycerate (R01662, EC 5.4.2.4). Catalysed by bisphosphoglycerate/phosphoglycerate mutase: BPGM.
* 2,3-Bisphospho-D-glycerate <=> 3-Phospho-D-glycerate. 2,3-Bisphospho-D-glycerate + Protein histidine <=> 3-Phospho-D-glycerate + Protein N(tau)-phospho-L-histidine (R01516, EC 5.4.2.11). Catalysed by bisphosphoglycerate/phosphoglycerate mutase: BPGM.
* 2,3-Bisphospho-D-glycerate <=> 2-Phospho-D-glycerate. 2,3-Bisphospho-D-glycerate + H2O <=> 2-Phospho-D-glycerate + Orthophosphate (R09532, EC 3.1.3.80). Catalysed by multiple inositol-polyphosphate phosphatase / 2,3-bisphosphoglycerate 3-phosphatase: MINPP1 (123828944).
* D-Ribulose 5-phosphate <=> D-Ribulose. ATP + D-Ribulose <=> ADP + D-Ribulose 5-phosphate (R01526, EC 2.7.1.47). Catalysed by D-ribulokinase: FGGY (123831109).
* GTP <=> GMP. GTP + H2O <=> GMP + Diphosphate (R00426, EC 3.6.1.9). Catalysed by ectonucleotide pyrophosphatase/phosphodiesterase family member 1/3: ENPP1, ENPP3.
* GMP <=> GDP. GDP + H2O <=> GMP + Orthophosphate (R00328, EC 3.6.1.5, 3.6.1.6). Catalysed by apyrase: ENTPD8, ENTPD1, ENTPD3; ectonucleoside triphosphate diphosphohydrolase 5/6: ENTPD5 (123807966), ENTPD6 (123814716); soluble calcium-activated nucleotidase 1: CANT1 (123816742); ectonucleoside triphosphate diphosphohydrolase 4: ENTPD4 (123828225).
* GDP <=> GTP. GTP + H2O <=> GDP + Orthophosphate (R00335, EC 3.6.1.5). Catalysed by apyrase: ENTPD8, ENTPD1, ENTPD3.
* Guanosine 3'-diphosphate 5'-triphosphate <=> Guanosine 3',5'-bis(diphosphate). Guanosine 3'-diphosphate 5'-triphosphate + H2O <=> Guanosine 3',5'-bis(diphosphate) + Orthophosphate (R03409, EC 3.6.1.11). Catalysed by exopolyphosphatase: PRUNE1 (123804662).
* Guanosine 3',5'-bis(diphosphate) <=> GDP. Guanosine 3',5'-bis(diphosphate) + H2O <=> GDP + Diphosphate (R00336, EC 3.1.7.2). Catalysed by guanosine-3',5'-bis(diphosphate) 3'-pyrophosphohydrolase: HDDC3 (123809642).
* GDP <=> GTP. GTP + Pyruvate <=> GDP + Phosphoenolpyruvate (R00430, EC 2.7.1.40). Catalysed by pyruvate kinase: PKM; pyruvate kinase isozymes R/L: PKLR.
* GTP <=> 3',5'-Cyclic GMP. GTP <=> 3',5'-Cyclic GMP + Diphosphate (R00434, EC 4.6.1.1, 4.6.1.2). Catalysed by adenylate cyclase 1: ADCY1 (123811468); adenylate cyclase 2: ADCY2 (123824963); adenylate cyclase 3: ADCY3 (123822448); adenylate cyclase 4: ADCY4 (123820487); adenylate cyclase 5: ADCY5 (123826843); adenylate cyclase 6: ADCY6 (123812947); adenylate cyclase 7: ADCY7 (123805699); adenylate cyclase 8: ADCY8 (123833093); adenylate cyclase 9: ADCY9 (123807136); adenylate cyclase 10: ADCY10 (123818437), 123821650; guanylate cyclase soluble subunit alpha: GUCY1A1 (123813982), GUCY1A2 (123818054); guanylate cyclase soluble subunit beta: GUCY1B1 (123814152); heat-stable enterotoxin receptor: GUCY2C (123812733); guanylate cyclase 2D/E: 123805339, GUCY2D (123809404); guanylate cyclase 2F: GUCY2F (123805022); atrial natriuretic peptide receptor 1: NPR1 (123804672); atrial natriuretic peptide receptor 2: NPR2 (123820025).
* 3',5'-Cyclic GMP <=> GMP. 3',5'-Cyclic GMP + H2O <=> GMP (R01234, EC 3.1.4.17, 3.1.4.35). Catalysed by rod cGMP-specific 3',5'-cyclic phosphodiesterase subunit alpha: PDE6A (123812438); cGMP-inhibited 3',5'-cyclic phosphodiesterase B: PDE3B (123810006); dual 3',5'-cyclic-AMP and -GMP phosphodiesterase 11: PDE11A (123815099); calcium/calmodulin-dependent 3',5'-cyclic nucleotide phosphodiesterase: PDE1A (123808500), PDE1C (123811380), PDE1B (123812987); rod cGMP-specific 3',5'-cyclic phosphodiesterase subunit beta: PDE6B (123815913); cone cGMP-specific 3',5'-cyclic phosphodiesterase subunit alpha': PDE6C (123828858); retinal rod rhodopsin-sensitive cGMP 3',5'-cyclic phosphodiesterase subunit delta: PDE6D (123823225); retinal rod rhodopsin-sensitive cGMP 3',5'-cyclic phosphodiesterase subunit gamma: PDE6G (123816918); retinal cone rhodopsin-sensitive cGMP 3',5'-cyclic phosphodiesterase subunit gamma: PDE6H (123812875); high affinity cGMP-specific 3',5'-cyclic phosphodiesterase 9: PDE9A (123828060); cGMP-specific 3',5'-cyclic phosphodiesterase: PDE5A (123813862); cGMP-dependent 3',5'-cyclic phosphodiesterase: PDE2A (123805421); cAMP and cAMP-inhibited cGMP 3',5'-cyclic phosphodiesterase 10: PDE10A (123822225); cGMP-inhibited 3',5'-cyclic phosphodiesterase A: PDE3A (123812393).
* Guanine <=> GMP. GMP + Diphosphate <=> Guanine + 5-Phospho-alpha-D-ribose 1-diphosphate (R01229, EC 2.4.2.8). Catalysed by hypoxanthine phosphoribosyltransferase: HPRT1 (123827772).
* Xanthine <=> Xanthosine 5'-phosphate. Xanthosine 5'-phosphate + Diphosphate <=> Xanthine + 5-Phospho-alpha-D-ribose 1-diphosphate (R02142, EC 2.4.2.8). Catalysed by hypoxanthine phosphoribosyltransferase: HPRT1.
* Xanthosine 5'-phosphate <=> Xanthosine. Xanthosine 5'-phosphate + H2O <=> Xanthosine + Orthophosphate (R02719, EC 3.1.3.5). Catalysed by 5'-nucleotidase: NT5M, NT5C, NT5C1B, NT5C2, NT5C1A; 5'-nucleotidase: NT5E.
* Xanthosine <=> Xanthine. Xanthosine + Orthophosphate <=> Xanthine + alpha-D-Ribose 1-phosphate (R02297, EC 2.4.2.1). Catalysed by purine-nucleoside phosphorylase: PNP.
* 1-Methylxanthine <=> 1,7-Dimethylxanthine. 1,7-Dimethylxanthine <=> 1-Methylxanthine (R07943, EC 1.14.14.1). Catalysed by cytochrome P450 family 1 subfamily A2: 123825158.
* 1,7-Dimethylxanthine <=> 5-Acetylamino-6-formylamino-3-methyluracil (R07940, EC 2.3.1.5). Catalysed by arylamine N-acetyltransferase: 123807498, 123807795.
* 1,7-Dimethylxanthine <=> 1,7-Dimethyluric acid (R07945, EC 1.14.14.1). Catalysed by cytochrome P450 family 1 subfamily A2: 123825158.
* 1,7-Dimethylxanthine <=> 1,7-Dimethyluric acid. 1,7-Dimethylxanthine + Oxygen + H2O <=> 1,7-Dimethyluric acid + Hydrogen peroxide (R07977, EC 1.17.3.2). Catalysed by xanthine dehydrogenase/oxidase: 123813617, XDH.
* dGTP <=> dGMP. dGTP + H2O <=> dGMP + Diphosphate (R01855, EC 3.6.1.-). Catalysed by XTP/dITP diphosphohydrolase: ITPA (123814901).
* Deoxyguanosine <=> dGMP. ATP + Deoxyguanosine <=> ADP + dGMP (R01967, EC 2.7.1.113). Catalysed by deoxycitidine/deoxyadenosine/deoxyguanosine kinase: DCK (123831219); deoxyguanosine kinase: DGUOK (123811992).
* Deoxyguanosine <=> dGMP. dGMP + H2O <=> Deoxyguanosine + Orthophosphate (R01968, EC 3.1.3.5, 3.1.3.89). Catalysed by 5'-nucleotidase: NT5M, NT5C, NT5C1B, NT5C2, NT5C1A; 5'-deoxynucleotidase: HDDC2 (123821285); 5'-nucleotidase: NT5E.
* Deoxyguanosine <=> Guanine. Deoxyguanosine + Orthophosphate <=> Guanine + 2-Deoxy-D-ribose 1-phosphate (R01969, EC 2.4.2.1). Catalysed by purine-nucleoside phosphorylase: PNP.
* Dihydrofolate <=> Folate. Dihydrofolate + NAD+ <=> Folate + NADH + H+ (R02235, EC 1.5.1.3). Catalysed by dihydrofolate reductase: DHFR.
* Folate <=> Tetrahydrofolate. Tetrahydrofolate + 2 NAD+ <=> Folate + 2 NADH + 2 H+ (R00937, EC 1.5.1.3). Catalysed by dihydrofolate reductase: DHFR.
* Tetrahydrofolate <=> 10-Formyltetrahydrofolate. 10-Formyltetrahydrofolate + NADP+ + H2O <=> Tetrahydrofolate + CO2 + NADPH + H+ (R00941, EC 1.5.1.6). Catalysed by formyltetrahydrofolate dehydrogenase: ALDH1L2 (123810697), ALDH1L1 (123825970).
* 5,10-Methylenetetrahydrofolate <=> 5-Methyltetrahydrofolate. 5-Methyltetrahydrofolate + NADP+ <=> 5,10-Methylenetetrahydrofolate + NADPH + H+ (R01224, EC 1.5.1.53). Catalysed by methylenetetrahydrofolate reductase (NADPH): MTHFR (123831738).
* Tetrahydrofolate <=> Folinic acid. Folinic acid + L-Glutamate <=> Tetrahydrofolate + N-Formyl-L-glutamate (R03189, EC 2.1.2.5). Catalysed by glutamate formiminotransferase / formiminotetrahydrofolate cyclodeaminase: FTCD.
* Folinic acid <=> 5,10-Methenyltetrahydrofolate. ATP + Folinic acid + H+ <=> ADP + Orthophosphate + 5,10-Methenyltetrahydrofolate (R02301, EC 6.3.3.2). Catalysed by 5-formyltetrahydrofolate cyclo-ligase: 123809672.
* 5,10-Methenyltetrahydrofolate <=> 5-Formiminotetrahydrofolate. 5-Formiminotetrahydrofolate + H+ <=> 5,10-Methenyltetrahydrofolate + Ammonia (R02302, EC 4.3.1.4). Catalysed by glutamate formiminotransferase / formiminotetrahydrofolate cyclodeaminase: FTCD.
* Tetrahydrofolate <=> 10-Formyltetrahydrofolate. L-Methionyl-tRNA + 10-Formyltetrahydrofolate <=> Tetrahydrofolate + N-Formylmethionyl-tRNA (R03940, EC 2.1.2.9). Catalysed by methionyl-tRNA formyltransferase: MTFMT (123808294).
* Tetrahydrofolate <=> 5,10-Methenyltetrahydrofolate. 5'-Phosphoribosylglycinamide + 5,10-Methenyltetrahydrofolate + H2O <=> 5'-Phosphoribosyl-N-formylglycinamide + Tetrahydrofolate (R04326, EC 2.1.2.2). Catalysed by phosphoribosylamine--glycine ligase / phosphoribosylglycinamide formyltransferase / phosphoribosylformylglycinamidine cyclo-ligase: GART.
* Folate <=> Tetrahydrofolate. Tetrahydrofolate + 2 NADP+ <=> Folate + 2 NADPH + 2 H+ (R00940, EC 1.5.1.3). Catalysed by dihydrofolate reductase: DHFR.
* Dihydrofolate <=> Folate. Dihydrofolate + NADP+ <=> Folate + NADPH + H+ (R02236, EC 1.5.1.3). Catalysed by dihydrofolate reductase: DHFR.
* L-Methionine <=> 4-Methylthio-2-oxobutanoic acid. L-Methionine + H2O + Oxygen <=> 4-Methylthio-2-oxobutanoic acid + Ammonia + Hydrogen peroxide (R00648, EC 1.4.3.2). Catalysed by L-amino-acid oxidase: IL4I1, 123832082.
* Methanethiol <=> Hydrogen sulfide. Methanethiol + Oxygen + H2O <=> Hydrogen sulfide + Formaldehyde + Hydrogen peroxide (R01851, EC 1.8.3.4). Catalysed by methanethiol oxidase: SELENBP1 (123804757).
* Thiosulfate <=> Sulfite. Thiosulfate + Cyanide ion <=> Sulfite + Thiocyanate (R01931, EC 2.8.1.1). Catalysed by thiosulfate/3-mercaptopyruvate sulfurtransferase: TST, MPST.
* ADP <=> AMP. ADP + H2O <=> AMP + Orthophosphate (R00122, EC 3.6.1.5). Catalysed by apyrase: ENTPD8, ENTPD1, ENTPD3.
* AMP <=> Adenosine. ATP + Adenosine <=> ADP + AMP (R00185, EC 2.7.1.20). Catalysed by adenosine kinase: ADK (123821041).
* Adenosine <=> Adenine. Adenosine + Orthophosphate <=> Adenine + alpha-D-Ribose 1-phosphate (R01561, EC 2.4.2.1). Catalysed by purine-nucleoside phosphorylase: PNP; purine-nucleoside/S-methyl-5'-thioadenosine phosphorylase / adenosine deaminase: LACC1.
* AMP <=> Adenine. AMP + Diphosphate <=> Adenine + 5-Phospho-alpha-D-ribose 1-diphosphate (R00190, EC 2.4.2.7). Catalysed by adenine phosphoribosyltransferase: APRT (123806193).
